Carotenoid biosynthesis - Cellulophaga lytica DSM 7489
KEGG pathway cly00906
Organism: Cellulophaga lytica DSM 7489 (Prokaryotes > Bacteria > Bacteroidota > Cellulophaga)
Projected from a reference pathway through KEGG orthologs, so not all of it need apply to this organism.
Class: Metabolism > Metabolism of terpenoids and polyketides

[Lycopene biosynthesis, geranylgeranyl-PP => lycopene (module M00097, complete in this genome)]
1. Geranylgeranyl diphosphate => Prephytoene diphosphate. 2 Geranylgeranyl diphosphate <=> Diphosphate + Prephytoene diphosphate (R02065, EC 2.5.1.32). Catalysed by 15-cis-phytoene synthase: Celly_0459.
2. Prephytoene diphosphate => 15-cis-Phytoene. Prephytoene diphosphate <=> Diphosphate + 15-cis-Phytoene (R04218, EC 2.5.1.32). Catalysed by 15-cis-phytoene synthase: Celly_0459.
3. 15-cis-Phytoene => 15,9'-dicis-Phytofluene. Reaction R09653. No gene is listed for this step.
4. 15,9'-dicis-Phytofluene => 9,15,9'-tricis-zeta-Carotene. Reaction R09654. No gene is listed for this step.
5. 9,15,9'-tricis-zeta-Carotene => 9,9'-dicis-zeta-Carotene. Reaction R09655. No gene is listed for this step.
6. 9,9'-dicis-zeta-Carotene => 7,9,9'-tricis-Neurosporene. Reaction R09656. No gene is listed for this step.
7. 7,9,9'-tricis-Neurosporene => 7,9,7',9'-tetracis-Lycopene. Reaction R09658. No gene is listed for this step.
8. 7,9,7',9'-tetracis-Lycopene => Lycopene. Reaction R07512. No gene is listed for this step.
9. From the product of step 2: 15-cis-Phytoene => all-trans-Phytofluene. 15-cis-Phytoene + Acceptor <=> all-trans-Phytofluene + Reduced acceptor (R09692, EC 1.3.99.28, 1.3.99.29, 1.3.99.31). Catalysed by phytoene desaturase: Celly_0458.
10. all-trans-Phytofluene => all-trans-zeta-Carotene. all-trans-Phytofluene + Acceptor <=> all-trans-zeta-Carotene + Reduced acceptor (R04787, EC 1.3.99.28, 1.3.99.29, 1.3.99.31). Catalysed by phytoene desaturase: Celly_0458.
11. all-trans-zeta-Carotene => all-trans-Neurosporene. all-trans-zeta-Carotene + Reduced acceptor + Oxygen <=> all-trans-Neurosporene + 2 H2O + Acceptor (R04798, EC 1.3.99.26, 1.3.99.28, 1.3.99.31). Catalysed by phytoene desaturase: Celly_0458.
12. all-trans-Neurosporene => Lycopene. all-trans-Neurosporene + Reduced acceptor + Oxygen <=> Lycopene + Acceptor + 2 H2O (R04800, EC 1.3.99.26, 1.3.99.31). Catalysed by phytoene desaturase: Celly_0458.

[Zeaxanthin biosynthesis, lycopene => beta-carotene => zeaxanthin (module M01045, partly present)]
1. Lycopene => gamma-Carotene. Reaction R05341. No gene is listed for this step.
2. gamma-Carotene => beta-Carotene. Reaction R03824. No gene is listed for this step.
3. beta-Carotene => beta-Cryptoxanthin. beta-Carotene + 2 Reduced ferredoxin + H+ + Oxygen <=> beta-Cryptoxanthin + 2 Oxidized ferredoxin + H2O (R07558, EC 1.14.15.24). Catalysed by beta-carotene 3-hydroxylase: Celly_0461.
4. beta-Cryptoxanthin => Zeaxanthin. beta-Cryptoxanthin + 2 Reduced ferredoxin + H+ + Oxygen <=> Zeaxanthin + 2 Oxidized ferredoxin + H2O (R07559, EC 1.14.15.24). Catalysed by beta-carotene 3-hydroxylase: Celly_0461.

[Further reactions]
  alpha-Carotene => Zeinoxanthin. alpha-Carotene + 2 Reduced ferredoxin + H+ + Oxygen <=> Zeinoxanthin + 2 Oxidized ferredoxin + H2O (R07530, EC 1.14.15.24). Catalysed by beta-carotene 3-hydroxylase: Celly_0461.
  Canthaxanthin => Phoenicoxanthin. Canthaxanthin + 2 Reduced ferredoxin + H+ + Oxygen <=> Phoenicoxanthin + 2 Oxidized ferredoxin + H2O (R07568, EC 1.14.15.24). Catalysed by beta-carotene 3-hydroxylase: Celly_0461.
  Phoenicoxanthin => Astaxanthin. Phoenicoxanthin + 2 Reduced ferredoxin + H+ + Oxygen <=> Astaxanthin + 2 Oxidized ferredoxin + H2O (R07572, EC 1.14.15.24). Catalysed by beta-carotene 3-hydroxylase: Celly_0461.
  Prephytoene diphosphate => 15-cis-Phytoene. Prephytoene diphosphate <=> all-trans-Phytoene + Diphosphate (R07270, EC 2.5.1.32). Catalysed by 15-cis-phytoene synthase: Celly_0459.
  alpha-Cryptoxanthin => Lutein. alpha-Cryptoxanthin + 2 Reduced ferredoxin + H+ + Oxygen <=> Lutein + 2 Oxidized ferredoxin + H2O (R07851, EC 1.14.15.24). Catalysed by beta-carotene 3-hydroxylase: Celly_0461.
  Echinenone => 3'-Hydroxyechinenone. Echinenone + 2 Reduced ferredoxin + H+ + Oxygen <=> 3'-Hydroxyechinenone + 2 Oxidized ferredoxin + H2O (R07561, EC 1.14.15.24). Catalysed by beta-carotene 3-hydroxylase: Celly_0461.
  3'-Hydroxyechinenone => Adonixanthin. 3'-Hydroxyechinenone + 2 Reduced ferredoxin + H+ + Oxygen <=> Adonixanthin + 2 Oxidized ferredoxin + H2O (R07569, EC 1.14.15.24). Catalysed by beta-carotene 3-hydroxylase: Celly_0461.
  Echinenone => 3-Hydroxyechinenone. Echinenone + 2 Reduced ferredoxin + H+ + Oxygen <=> 3-Hydroxyechinenone + 2 Oxidized ferredoxin + H2O (R07562, EC 1.14.15.24). Catalysed by beta-carotene 3-hydroxylase: Celly_0461.
  3-Hydroxyechinenone => Adonixanthin. 3-Hydroxyechinenone + 2 Reduced ferredoxin + H+ + Oxygen <=> Adonixanthin + 2 Oxidized ferredoxin + H2O (R07570, EC 1.14.15.24). Catalysed by beta-carotene 3-hydroxylase: Celly_0461.

[Modules complete in this genome]
  Lycopene biosynthesis, geranylgeranyl-PP => lycopene (M00097)
